Vitamin B12 metabolism in Homo sapiens
Subsystem of blankName (saracardoso/Metabolic_Models), a genome-scale metabolic model of Homo sapiens. It holds 3 reactions and 2 genes.

reaction | equation | compartment | EC | gene rule | PMID
MAR08613 | 2 aquacob(III)alamin + NADH → 2 cob(II)alamin + H+ + 2 H2O + NAD+ | cytosol | - | - | -
MAR08615 | cob(II)alamin + NADH ⇌ cob(I)alamin + H+ + NAD+ | mitochondria | 2.5.1.17 | MMAB or MMAA | -
MAR08616 | ATP + cob(I)alamin + H+ ⇌ cobamide-coenzyme + triphosphate | mitochondria | 2.5.1.17 | MMAB or MMAA | -